# Styrene degradation - Stutzerimonas stutzeri DSM 10701
KEGG pathway psj00643
Organism: Stutzerimonas stutzeri DSM 10701 (Prokaryotes > Bacteria > other Gammaproteobacteria > Stutzerimonas)
Projected from a reference pathway through KEGG orthologs, so not all of it need apply to this organism.
Class: Metabolism > Xenobiotics biodegradation and metabolism

[Reactions]
Homogentisate => 4-Maleylacetoacetate. Homogentisate + Oxygen <=> 4-Maleylacetoacetate (R02519, EC 1.13.11.5). Catalysed by homogentisate 1,2-dioxygenase: PSJM300_08800.
4-Maleylacetoacetate <=> 4-Fumarylacetoacetate (R03181, EC 5.2.1.2). Catalysed by maleylacetoacetate isomerase: PSJM300_16275.
4-Fumarylacetoacetate => Fumarate + Acetoacetate. Acetoacetate + Fumarate <=> 4-Fumarylacetoacetate + H2O (R01364, EC 3.7.1.2). Catalysed by fumarylacetoacetase: PSJM300_08805.
Acrylic acid => Propenoyl-CoA. Acetyl-CoA + Acrylic acid <=> Acetate + Propenoyl-CoA (R05509, EC 2.8.3.12). Catalysed by glutaconate CoA-transferase, subunit A: PSJM300_11765; glutaconate CoA-transferase, subunit B: PSJM300_11760.
